AGORA 1.03 Leuconostoc gelidum JB7: Valine, leucine, and isoleucine metabolism
Organism: Leuconostoc gelidum JB7
15 reactions and 10 genes.

1. Isoleucine Transaminase (ILETA), EC 2.6.1.42
   2-Oxoglutarate + L-isoleucine ⇌ 3-methyl-2-oxopentanoate + L-glutamate(1-)  (cytosol)
   Genes: 1229756.3.peg.843

2. 2-oxoisovalerate dehydrogenase (acylating; 3-methyl-2-oxopentanoate) (OIVD3), EC 1.2.1, 1.2.1.25
   3-methyl-2-oxopentanoate + CoA + NAD+ → 2-methylbutanoyl-CoA(4-) + CO2 + NADH  (cytosol)
   Genes: unknown gene

3. Leucine Transaminase (LEUTA), EC 2.6.1.42, 2.6.1.6, 2.6.1.67
   2-Oxoglutarate + L-leucine ⇌ 4-methyl-2-oxopentanoate + L-glutamate(1-)  (cytosol)
   Genes: 1229756.3.peg.843

4. 2-oxoisovalerate dehydrogenase (acylating; 4-methyl-2-oxopentaoate) (OIVD1r), EC 1.2.1, 1.2.1.25
   4-methyl-2-oxopentanoate + CoA + NAD+ ⇌ CO2 + Isovaleryl-CoA + NADH  (cytosol)
   Genes: unknown gene

5. Valine Transaminase (VALTA), EC 2.6.1.42, 2.6.1.6
   2-Oxoglutarate + L-valine ⇌ 3-methyl-2-oxobutanoate + L-glutamate(1-)  (cytosol)
   Genes: 1229756.3.peg.843

6. 3-methyl-2-oxobutanoate synthase (3MOBS)
   3-Carboxy-3-hydroxy-4-methylpentanoate + CoA + H+ ⇌ 3-methyl-2-oxobutanoate + Acetyl-CoA + H2O  (cytosol)
   Genes: 1229756.3.peg.254

7. 2-oxoisovalerate dehydrogenase (acylating; 3-methyl-2-oxobutanoate) (OIVD2), EC 1.2.1.25
   3-methyl-2-oxobutanoate + CoA + NAD+ → CO2 + isobutyryl-CoA(4-) + NADH  (cytosol)

8. 3-isopropylmalate dehydrogenase (EC 1.1.1.85) (IPMDr)
   3-Carboxy-2-hydroxy-4-methylpentanoate + NAD+ ⇌ 3-Carboxy-4-methyl-2-oxopentanoate + H+ + NADH  (cytosol)
   Genes: 1229756.3.peg.255

9. 2-Oxo-4-methyl-3-carboxypentanoate decarboxylation (OMCDC), EC 1.1.1.85
   3-Carboxy-4-methyl-2-oxopentanoate + H+ → 4-methyl-2-oxopentanoate + CO2  (cytosol)
   Genes: g.25724.CDS.83

10. 3-isopropylmalate dehydratase (IPPMIa), EC 4.2.1.33
   3-Carboxy-2-hydroxy-4-methylpentanoate ⇌ 2-Isopropylmaleate + H2O  (cytosol)
   Genes: 1229756.3.peg.256 or 1229756.3.peg.257

11. 2-isopropylmalate hydratase (IPPMIb), EC 4.2.1.33
   2-Isopropylmaleate + H2O ⇌ 3-Carboxy-3-hydroxy-4-methylpentanoate  (cytosol)
   Genes: g.25724.CDS.309 or g.25724.CDS.133 or (g.25724.CDS.133 and g.25724.CDS.309)

12. 2-Methylacetyl-CoA thiolase (MACCOAT), EC 2.3.1.16, 2.3.1.9
   2-methylacetoacetyl-CoA(4-) + CoA → Acetyl-CoA + Propanoyl-CoA  (cytosol)
   Genes: g.25724.CDS.677

13. (S)-2-Aceto-2-hydroxybutanoate pyruvate-lyase (carboxylating) (ACHBPL)
   2-Oxobutanoate + Hydroxy ethyl Thiamin diphosphate ⇌ (S)-2-Aceto-2-hydroxybutanoate + Thiamine diphosphate  (cytosol)
   Genes: 1229756.3.peg.528

14. pyruvatethiamin diphosphate acetaldehydetransferase (ACLS_a)
   H+ + pyruvate + Thiamine diphosphate → CO2 + Hydroxy ethyl Thiamin diphosphate  (cytosol)
   Genes: 1229756.3.peg.528

15. 2-Acetolactate pyruvate-lyase (carboxylating) (ACLS_b), EC 2.2.1.6
   (S)-2-Acetolactate + Thiamine diphosphate ⇌ Hydroxy ethyl Thiamin diphosphate + pyruvate  (cytosol)
   Genes: 1229756.3.peg.528

Genes: 1229756.3.peg.254, 1229756.3.peg.528, 1229756.3.peg.843, 1229756.3.peg.255, 1229756.3.peg.256, 1229756.3.peg.257, g.25724.CDS.309, g.25724.CDS.133, g.25724.CDS.677, g.25724.CDS.83